# Sulfur cycle - Spirosoma aureum
KEGG pathway spib01320
Organism: Spirosoma aureum (Prokaryotes > Bacteria > Bacteroidota > Spirosoma)
The steps and any description are KEGG's general ones. This genome's genes are matched to them by orthology.
Class: Pathway map

Assimilatory sulfate reduction, sulfate => H2S (module M00176, partly present)
(1) Sulfate => Adenylyl sulfate. ATP + Sulfate <=> Diphosphate + Adenylyl sulfate (R00529, EC 2.7.7.4). Catalysed by sulfate adenylyltransferase subunit 1: G8759_20500; sulfate adenylyltransferase subunit 2: cysD (G8759_20495).
(2) Adenylyl sulfate => 3'-Phosphoadenylyl sulfate. Reaction R00509. No gene is listed for this step.
(3) 3'-Phosphoadenylyl sulfate => Sulfite. Thioredoxin + 3'-Phosphoadenylyl sulfate <=> Thioredoxin disulfide + Sulfite + Adenosine 3',5'-bisphosphate (R02021, EC 1.8.4.8). Catalysed by phosphoadenosine phosphosulfate reductase: G8759_20490.
(4) Sulfite => Hydrogen sulfide. Hydrogen sulfide + 3 NADP+ + 3 H2O <=> Sulfite + 3 NADPH + 3 H+ (R00858, EC 1.8.1.2). Catalysed by sulfite reductase (NADPH) flavoprotein alpha-component: G8759_15680. Alternatively: Hydrogen sulfide + 6 Oxidized ferredoxin + 3 H2O <=> Sulfite + 6 Reduced ferredoxin + 6 H+ (R00859, EC 1.8.7.1). Catalysed by sulfite reductase (ferredoxin): G8759_20510.

Further reactions
  Thiosulfate => Tetrathionate. 2 Thiosulfate + 2 Ferricytochrome c <=> Tetrathionate + 2 Ferrocytochrome c (R00029, EC 1.8.2.2). Catalysed by thiosulfate dehydrogenase: G8759_34545.
  Thiosulfate => Sulfate. Thiosulfate + 5 H2O + 8 Ferricytochrome c <=> 2 Sulfate + 8 Ferrocytochrome c + 10 H+ (R10151). Catalysed by sulfane dehydrogenase subunit SoxC: soxC (G8759_32395); S-disulfanyl-L-cysteine oxidoreductase SoxD: G8759_32400.
  Hydrogen sulfide => L-Cysteine. O-Acetyl-L-serine + Hydrogen sulfide <=> L-Cysteine + Acetate (R00897, EC 2.5.1.47). Catalysed by cysteine synthase: G8759_09395, G8759_11015, cysK (G8759_15850).

Other genes on the map
  G8759_27445: DoxX family protein [K16937; EC 1.8.5.2]

Modules complete in this genome
  Cysteine biosynthesis, serine => cysteine (M00021)
